One subsystem of AGORA2 Helicobacter pylori NQ1712, a genome-scale metabolic model of Helicobacter pylori NQ1712, version 2.01: 21 reactions and 21 genes.
Reactions are grouped by the subsystem they have in other AGORA2 strains.

1. Acetyl Coenzyme A Synthetase, EC 6.2.1.1
   Acetate + ATP + CoA → Acetyl-CoA + AMP + Diphosphate  (cytoplasm)
   Genes: WP_001175478.1 or HPNQ1712_RS03670

2. pyruvate dehydrogenase (dihydrolipoamide) reversible, EC 2.3.1.12
   S-Acetyldihydrolipoamide + CoA ⇌ Acetyl-CoA + dihydrolipoamide  (cytoplasm)

3. pyruvate dehydrogenase (dihydrolipoamide dehydrogenase), EC 1.8.1.4
   dihydrolipoamide + NAD+ → H+ + lipoamide + NADH  (cytoplasm)

4. pyruvate dehydrogenase (lipoamide), EC 1.2.4.1
   H+ + lipoamide + Pyruvate → S-Acetyldihydrolipoamide + CO2  (cytoplasm)

5. alcohol dehydrogenase (ethanol), EC 1.1.1.1, 1.1.1.71
   Ethanol + NAD+ ⇌ Acetaldehyde + H+ + NADH  (cytoplasm)
   Genes: HPNQ1712_RS02550 or HPNQ1712_RS08020 or HPNQ1712_RS08020 or HPNQ1712_RS02550

6. Enolase, EC 4.2.1.11
   D-Glycerate 2-phosphate ⇌ H2O + Phosphoenolpyruvate  (cytoplasm)
   Genes: 981213.3.1224_3.peg

7. Fructose-Bisphosphate Aldolase, EC 4.1.2.13
   D-Fructose 1,6-bisphosphate ⇌ Dihydroxyacetone phosphate + Glyceraldehyde 3-phosphate  (cytoplasm)
   Genes: 981213.3.1245_5.peg

8. Triose-Phosphate Isomerase, EC 5.3.1.1
   Dihydroxyacetone phosphate ⇌ Glyceraldehyde 3-phosphate  (cytoplasm)
   Genes: 981213.3.1262_45.peg

9. Glyceraldehyde-3-Phosphate Dehydrogenase, EC 1.2.1.12, 1.2.1.59
   Glyceraldehyde 3-phosphate + NAD+ + phosphate ⇌ 3-Phospho-D-glyceroyl phosphate + H+ + NADH  (cytoplasm)
   Genes: 981213.3.1362_11.peg or 981213.3.1431_11.peg

10. Diphosphoglyceromutase, EC 5.4.2.4
   3-Phospho-D-glyceroyl phosphate ⇌ 2,3-bisphosphonato-D-glycerate(5-) + H+  (cytoplasm)
   Genes: HPNQ1712_RS07505

11. Phosphoglycerate Kinase, EC 2.7.2.3
   3-Phospho-D-glycerate + ATP ⇌ 3-Phospho-D-glyceroyl phosphate + ADP  (cytoplasm)
   Genes: 981213.3.1363_30.peg

12. Fructose-Bisphosphatase, EC 3.1.3.11
   D-Fructose 1,6-bisphosphate + H2O → D-Fructose 6-phosphate + phosphate  (cytoplasm)
   Genes: 981213.3.486_8.peg

13. beta-D-Glucose 6-phosphate ketol-isomerase, EC 5.3.1.9
   beta-D-glucose 6-phosphate ⇌ D-Fructose 6-phosphate  (cytoplasm)
   Genes: HPNQ1712_RS05145 or WP_000957559.1

14. Glucose-6-Phosphate Isomerase, EC 5.3.1.9
   D-Glucose 6-phosphate ⇌ D-Fructose 6-phosphate  (cytoplasm)
   Genes: 981213.3.989_27.peg

15. Hexokinase (D-Glucose:ATP), EC 2.7.1.1, 2.7.1.2
   ATP + D-glucose → ADP + D-Glucose 6-phosphate + H+  (cytoplasm)
   Genes: WP_001126882.1 or HPNQ1712_RS08015

16. alpha-D-Glucose 6-phosphate ketol-isomerase, EC 5.3.1.9
   D-Glucose 6-phosphate ⇌ beta-D-glucose 6-phosphate  (cytoplasm)
   Genes: WP_000957559.1 or HPNQ1712_RS05145

17. Phosphoglucomutase, EC 5.4.2.2, 5.4.2.5, 5.4.2.8
   D-Glucose 1-phosphate ⇌ D-Glucose 6-phosphate  (cytoplasm)
   Genes: HPNQ1712_RS07505

18. ATPD-glucose 6-phosphotransferase, EC 2.7.1.1
   ATP + beta D-glucose → ADP + beta-D-glucose 6-phosphate + H+  (cytoplasm)
   Genes: WP_001126882.1 or HPNQ1712_RS08015

19. Phosphofructokinase, EC 2.7.1.11
   ATP + D-Tagatose 6-phosphate → ADP + H+ + D-Tagatose 1,6-biphosphate  (cytoplasm)
   Genes: WP_000150045.1

20. Phosphoglycerate Mutase, EC 5.4.2.1, 5.4.2.11, 5.4.2.12
   D-Glycerate 2-phosphate ⇌ 3-Phospho-D-glycerate  (cytoplasm)
   Genes: 981213.3.157_34.peg

21. phosphoenolpyruvate synthase, EC 2.7.9.2
   ATP + H2O + Pyruvate → AMP + 2 H+ + Phosphoenolpyruvate + phosphate  (cytoplasm)
   Genes: WP_001269176.1 or HPNQ1712_RS06285

Genes: WP_001175478.1, HPNQ1712_RS03670, HPNQ1712_RS02550, HPNQ1712_RS08020, HPNQ1712_RS07505, 981213.3.1224_3.peg, 981213.3.1245_5.peg, 981213.3.486_8.peg, WP_000957559.1, HPNQ1712_RS05145, 981213.3.1362_11.peg, 981213.3.1431_11.peg, WP_001126882.1, HPNQ1712_RS08015, WP_000150045.1, 981213.3.989_27.peg, 981213.3.1363_30.peg, 981213.3.157_34.peg, WP_001269176.1, HPNQ1712_RS06285, 981213.3.1262_45.peg

Subsystem: Glycolysis/gluconeogenesis